CP045349 (sDiegoMart/coralme): Glutamate metabolism
Organism: an organism or community that the file does not name
6 reactions and 7 genes.
The model file names no subsystems; reactions are grouped by the subsystem or pathway that their identifiers have in BiGG, VMH, KEGG or MetaCyc, so a group may be only a fragment of its pathway.

1. Glutamine synthetase (GLNS), EC 6.3.1.2
   ATP + L-Glutamate + Ammonium => ADP + Phosphate + H+ + L-Glutamine  (cytosol)
   Genes: G_PA14_67600

2. Glutaminase (GLUN), EC 1.4.1.13, 1.4.7.1, 3.5.1.2, 3.5.1.38, 4.3.3.6, 6.3.4.2, 6.3.5.2, 6.3.5.4, 6.3.5.5
   H2O + L-Glutamine => L-Glutamate + Ammonium  (cytosol)
   Genes: G_PA14_43320

3. Glutamate Decarboxylase (GLUDC), EC 4.1.1.15, 4.1.1.19
   L-Glutamate + H+ => CO2 + 4-Aminobutanoate  (cytosol)
   Genes: G_PA14_63990

4. Glutamate dehydrogenase  NAD (GLUDxi), EC 1.4.1.2, 1.4.1.3, 1.4.1.4
   L-Glutamate + H2O + NAD+ => Ammonium + H+ + NADH + 2-Oxoglutarate  (cytosol)
   Genes: G_PA14_24445

5. Glutamate synthase  NADH2 (GLUSx), EC 1.4.1.14, 1.4.1.13
   H+ + NADH + 2-Oxoglutarate + L-Glutamine => 2 L-Glutamate + NAD+  (cytosol)
   Genes: G_PA14_05750 or (G_PA14_66560 and G_PA14_66570)

6. Glutamate synthase (NADPH) (GLUSy), EC 1.4.1.13, 1.4.1.14
   H+ + NADPH + 2-Oxoglutarate + L-Glutamine => 2 L-Glutamate + NADP+  (cytosol)
   Genes: G_PA14_05750 or (G_PA14_66560 and G_PA14_66570)

Genes: G_PA14_67600, G_PA14_63990, G_PA14_24445, G_PA14_43320, G_PA14_05750, G_PA14_66560, G_PA14_66570